One subsystem of EMBL GEMs Brevundimonas subvibrioides ATCC 15264, a genome-scale metabolic model of Brevundimonas subvibrioides ATCC 15264: 3 reactions and 2 genes.
The model file names no subsystems; reactions are grouped by the subsystem or pathway that their identifiers have in BiGG, VMH, KEGG or MetaCyc, so a group may be only a fragment of its pathway.

1. D Fructose 1 phosphate D glyceraldehyde 3 phosphate lyase, EC 4.1.2.13
   D-Fructose 1-phosphate <-> Dihydroxyacetone phosphate + D-Glyceraldehyde  (cytosol)
   Genes: WP_013268696.1

2. Mannose 1 phosphate guanylyltransferase, EC 2.7.7.13
   GTP + H+ + D-Mannose 1-phosphate -> GDP-D-mannose + Diphosphate  (cytosol)
   Genes: WP_013270673.1

3. D sorbitol dehydrogenase  D fructose producing, EC 1.1.1.15
   Nicotinamide adenine dinucleotide + D-Sorbitol -> D-Fructose + H+ + Nicotinamide adenine dinucleotide - reduced  (cytosol)

Subsystem: Fructose and mannose metabolism